A KEGG organism pathway
Organism: Chlamydia trachomatis RC-F(s)/852 (Prokaryotes > Bacteria > Chlamydiota > Chlamydia)
Projected from a reference pathway through KEGG orthologs, so not all of it need apply to this organism.

Reaction sequence 1 (genes listed for only part of it):
(1) CO2 + D-Ribulose 1,5-bisphosphate => 3-Phospho-D-glycerate. Reaction R00024. No gene is listed for this step.
(2) 3-Phospho-D-glycerate => 3-Phospho-D-glyceroyl phosphate. ATP + 3-Phospho-D-glycerate <=> ADP + 3-Phospho-D-glyceroyl phosphate (R01512, EC 2.7.2.3). Catalysed by phosphoglycerate kinase: pgk (CTRC852_03745).
(3) 3-Phospho-D-glyceroyl phosphate => D-Glyceraldehyde 3-phosphate. D-Glyceraldehyde 3-phosphate + Orthophosphate + NAD+ <=> 3-Phospho-D-glyceroyl phosphate + NADH + H+ (R01061, EC 1.2.1.12). Catalysed by glyceraldehyde 3-phosphate dehydrogenase (phosphorylating): CTRC852_02725.
(4) D-Glyceraldehyde 3-phosphate <=> Glycerone phosphate (R01015, EC 5.3.1.1). Catalysed by triosephosphate isomerase (TIM): tpiA (CTRC852_01740).
(5) D-Glyceraldehyde 3-phosphate + Glycerone phosphate => D-Fructose 1,6-bisphosphate. D-Fructose 1,6-bisphosphate <=> Glycerone phosphate + D-Glyceraldehyde 3-phosphate (R01068, EC 4.1.2.13). Catalysed by fructose-bisphosphate aldolase, class I: CTRC852_01145.
(6) D-Fructose 1,6-bisphosphate => D-Fructose 6-phosphate. Reaction R00762. No gene is listed for this step.
(7) D-Fructose 6-phosphate + D-Glyceraldehyde 3-phosphate <=> D-Erythrose 4-phosphate + D-Xylulose 5-phosphate (R01067, EC 2.2.1.1). Catalysed by transketolase: CTRC852_04215.
(8) D-Erythrose 4-phosphate + Glycerone phosphate => Sedoheptulose 1,7-bisphosphate. Sedoheptulose 1,7-bisphosphate <=> Glycerone phosphate + D-Erythrose 4-phosphate (R01829, EC 4.1.2.13). Catalysed by fructose-bisphosphate aldolase, class I: CTRC852_01145.
(9) From the product of step 7: D-Erythrose 4-phosphate + D-Fructose 6-phosphate => Sedoheptulose 7-phosphate + D-Glyceraldehyde 3-phosphate. Sedoheptulose 7-phosphate + D-Glyceraldehyde 3-phosphate <=> D-Erythrose 4-phosphate + D-Fructose 6-phosphate (R08575, EC 2.2.1.2). Catalysed by transaldolase: CTRC852_01645.
(10) From the product of step 8: Sedoheptulose 1,7-bisphosphate => Sedoheptulose 7-phosphate. Reaction R01845. No gene is listed for this step.
(11) Sedoheptulose 7-phosphate + D-Glyceraldehyde 3-phosphate <=> D-Ribose 5-phosphate + D-Xylulose 5-phosphate (R01641, EC 2.2.1.1). Catalysed by transketolase: CTRC852_04215.
(12) D-Ribose 5-phosphate <=> D-Ribulose 5-phosphate (R01056, EC 5.3.1.6). Catalysed by ribose 5-phosphate isomerase A: CTRC852_01135.
(13) From the product of step 11: D-Xylulose 5-phosphate => D-Ribulose 5-phosphate. D-Ribulose 5-phosphate <=> D-Xylulose 5-phosphate (R01529, EC 5.1.3.1). Catalysed by ribulose-phosphate 3-epimerase: CTRC852_00650.
(14) D-Ribulose 5-phosphate => D-Ribulose 1,5-bisphosphate. Reaction R01523. No gene is listed for this step.

Further reactions:
- Oxaloacetate => (S)-Malate. (S)-Malate + NAD+ <=> Oxaloacetate + NADH + H+ (R00342, EC 1.1.1.37). Catalysed by malate dehydrogenase: CTRC852_02005.

This pathway is Carbon fixation in photosynthetic organisms - Chlamydia trachomatis RC-F(s)/852.
KEGG pathway cthf00710
Class: Metabolism > Energy metabolism
